Streptomycin biosynthesis in Veillonella atypica (metagenomic species pangenome msp_0884)
Subsystem of Gut microbiome atlas model msp_0884, a genome-scale metabolic model of Veillonella atypica (metagenomic species pangenome msp_0884). It holds 4 reactions.
The model file names no subsystems; reactions are grouped by the subsystem or pathway that their identifiers have in BiGG, VMH, KEGG or MetaCyc, so a group may be only a fragment of its pathway.

1. ATP:D-glucose 6-phosphotransferase (rxn00216), EC 2.7.1.1, 2.7.1.2
   ATP + D-Glucose => ADP + D-glucose-6-phosphate  (cytosol)

2. 1D-myo-Inositol 3-phosphate phosphahydrolase (rxn00883), EC 3.1.3.25
   H2O + Inositol 3-phosphate => Phosphate + H+ + L-Inositol  (cytosol)

3. dTTP:alpha-D-glucose-1-phosphate thymidylyltransferase (rxn01675), EC 2.7.7.24, 2.7.7.33
   Glucose-1-phosphate + TTP <=> PPi + dTDPglucose  (cytosol)

4. dTDPglucose 4,6-hydro-lyase (rxn01997), EC 4.2.1.46
   dTDPglucose => H2O + dTDP-4-oxo-6-deoxy-D-glucose  (cytosol)